Cardiolipin Biosynthesis CL(i-12:0/i-12:0/i-14:0/a-15:0) (SMP0051208, PW052116)

Organism: Homo sapiens
Category: Disease

Steps
1. NADH + Dihydroxyacetone phosphate + Hydrogen Ion => NAD + Glycerol 3-phosphate; catalysed by Glycerol-3-phosphate dehydrogenase [NAD(+)], cytoplasmic (GPD1)
2. Isododecanoyl-CoA + Glycerol 3-phosphate => Coenzyme A + LPA(i-12:0/0:0); catalysed by Glycerol-3-phosphate acyltransferase 1, mitochondrial (GPAM)
3. LPA(i-12:0/0:0) + Isododecanoyl-CoA => Coenzyme A + PA(i-12:0/i-12:0); catalysed by 1-acyl-sn-glycerol-3-phosphate acyltransferase epsilon (AGPAT5)
4. PA(i-12:0/i-12:0) + Cytidine triphosphate => Pyrophosphate + CDP-DG(i-12:0/i-12:0); catalysed by Phosphatidate cytidylyltransferase 2 (CDS2); EC 2.7.7.41
5. CDP-DG(i-12:0/i-12:0) + Glycerol 3-phosphate => Cytidine monophosphate + PGP(i-12:0/i-12:0); catalysed by CDP-diacylglycerol--glycerol-3-phosphate 3-phosphatidyltransferase, mitochondrial (PGS1); EC 2.7.8.5
6. Water + PGP(i-12:0/i-12:0) => PG(i-12:0/i-12:0) + Phosphate; catalysed by Phosphatidylglycerophosphatase and protein-tyrosine phosphatase 1 (PTPMT1)
7. PG(i-12:0/i-12:0) + CDP-DG(i-14:0/a-15:0) => Cytidine monophosphate + CL(i-12:0/i-12:0/i-14:0/a-15:0); catalysed by Cardiolipin synthase (CRLS1)

Linked pathways
Glycolysis via Dihydroxyacetone phosphate

Proteins
Phosphatidate cytidylyltransferase 2 (CDS2, O95674); Cardiolipin synthase (CRLS1, Q9UJA2); CDP-diacylglycerol--glycerol-3-phosphate 3-phosphatidyltransferase, mitochondrial (PGS1, Q32NB8); Glycerol-3-phosphate acyltransferase 1, mitochondrial (GPAM, Q9HCL2); Glycerol-3-phosphate dehydrogenase [NAD(+)], cytoplasmic (GPD1, P21695); Phosphatidylglycerophosphatase and protein-tyrosine phosphatase 1 (PTPMT1, Q8WUK0); 1-acyl-sn-glycerol-3-phosphate acyltransferase epsilon (AGPAT5, Q9NUQ2)

Metabolites
CDP-DG(i-12:0/i-12:0); CDP-DG(i-14:0/a-15:0); CL(i-12:0/i-12:0/i-14:0/a-15:0); Coenzyme A; Cytidine monophosphate; Cytidine triphosphate; Dihydroxyacetone phosphate; Glycerol 3-phosphate; Hydrogen Ion; Isododecanoyl-CoA; LPA(i-12:0/0:0); NAD; NADH; PA(i-12:0/i-12:0); PG(i-12:0/i-12:0); PGP(i-12:0/i-12:0); Phosphate; Pyrophosphate; Water

Description
Cardiolipin (CL) is an important component of the inner mitochondrial membrane where it constitutes about 20% of the total lipid composition. It is essential for the optimal function of numerous enzymes that are involved in mitochondrial energy metabolism. (Wikipedia) Cardiolipin biosynthesis occurs mainly in the mitochondria, but there also exists an alternative synthesis route for CDP-diacylglycerol that takes place in the endoplasmic reticulum. This second route may supplement this pathway. All membrane-localized enzymes are coloured dark green in the image. First, dihydroxyacetone phosphate (or glycerone phosphate) from glycolysis is used by the cytosolic enzyme glycerol-3-phosphate dehydrogenase [NAD(+)] to synthesize sn-glycerol 3-phosphate. Second, the mitochondrial outer membrane enzyme glycerol-3-phosphate acyltransferase esterifies an acyl-group to the sn-1 position of sn-glycerol 3-phosphate to form 1-acyl-sn-glycerol 3-phosphate (lysophosphatidic acid or LPA). Third, the enzyme 1-acyl-sn-glycerol-3-phosphate acyltransferase converts LPA into phosphatidic acid (PA or 1,2-diacyl-sn-glycerol 3-phosphate) by esterifying an acyl-group to the sn-2 position of the glycerol backbone. PA is then transferred to the inner mitochondrial membrane to continue cardiolipin synthesis. Fourth, magnesium-dependent phosphatidate cytidylyltransferase catalyzes the conversion of PA into CDP-diacylglycerol. Fifth, CDP-diacylglycerol--glycerol-3-phosphate 3-phosphatidyltransferase synthesizes phosphatidylglycerophosphate (PGP). Sixth, phosphatidylglycerophosphatase and protein-tyrosine phosphatase dephosphorylates PGP to form phosphatidylglycerol (PG). Last, cardiolipin synthase catalyzes the synthesis of cardiolipin by transferring a phosphatidyl group from a second CDP-diacylglycerol to PG. It requires a divalent metal cation cofactor. Newly synthesized cardiolipins undergo remodeling, a process carried out by the enzyme tafazzin. A mutated tafazzin gene disrupts this post-synthetic remodeling and causes Barth syndrome (BTHS), an X-linked human disease (PMID: 16973164). BTHS patients seem to lack acyl specificity and consequently, many potential cardiolipin species can exist (PMID: 16226238).

References
PMID 16678169, PMID 21173190, PMID 22409430, PMID 18238778, PMID 16460752, PMID 24549054, PMID 7772607, PMID 14702039, PMID 17974005